Lactobacillus rhamnosus strain Lrh5 (Tjmoutinho/Lactobacillus): Phenylalanine metabolism
Organism: Lacticaseibacillus rhamnosus
3 reactions and 6 genes.
The model file names no subsystems; reactions are grouped by the subsystem or pathway that their identifiers have in BiGG, VMH, KEGG or MetaCyc, so a group may be only a fragment of its pathway.

- H2O + H+ + 2-Phenylacetamide ⇌ NH3 + PACT in the cytosol. 2-phenylacetamide amidohydrolase (EC 3.5.1.4), encoded by 47715_._154_._peg_._194.
- NAD + CoA + Acetaldehyde ⇌ NADH + Acetyl-CoA + H+ in the cytosol. acetaldehyde:NAD+ oxidoreductase (CoA-acetylating) (EC 1.2.1.10), encoded by 47715_._154_._peg_._1627.
- 2-Oxoglutarate + L-Phenylalanine ⇌ L-Glutamate + Phenylpyruvate in the cytosol. L-Phenylalanine:2-oxoglutarate aminotransferase (EC 2.6.1.1, 2.6.1.5, 2.6.1.57), encoded by (47715_._154_._peg_._1670 or 47715_._154_._peg_._1961) or (47715_._154_._peg_._1283 or 47715_._154_._peg_._711).